One subsystem of Carnobacterium_maltaromaticum_A35_bc79_testmultiplegenomes (TheMEMOLab/SalmonMicrobialGenomeAtlas_SMGA), a genome-scale metabolic model of Carnobacterium maltaromaticum: 3 reactions and 2 genes.

reaction | equation | compartment | EC | gene rule | PMID
Phosphoglycolate Phosphatase | 2-phosphonatoglycolate(3-) + Water -> glycolate + hydrogenphosphate | cytosol | 3.1.3.18 | Carnobacterium_maltaromaticum_A35_bc79__testmultiplegenomes.RAST.CDS.354 | -
tartronate semialdehyde reductase irreversible | 2-Hydroxy-3-oxopropanoate + proton + Nicotinamide adenine dinucleotide - reduced -> D-glycerate + Nicotinamide adenine dinucleotide | cytosol | - | Carnobacterium_maltaromaticum_A35_bc79__testmultiplegenomes.RAST.CDS.2744 | -
tartronate semialdehyde reductase, NADP | 2-Hydroxy-3-oxopropanoate + proton + Nicotinamide adenine dinucleotide phosphate - reduced <-> D-glycerate + Nicotinamide adenine dinucleotide phosphate | cytosol | - | Carnobacterium_maltaromaticum_A35_bc79__testmultiplegenomes.RAST.CDS.2744 | -

Genes: Carnobacterium_maltaromaticum_A35_bc79__testmultiplegenomes.RAST.CDS.354, Carnobacterium_maltaromaticum_A35_bc79__testmultiplegenomes.RAST.CDS.2744

Subsystem: Glyoxylate and dicarboxylate metabolism